AGORA2 Salmonella enterica subsp enterica serovar Enteritidis str 543463 42 20: Transport, periplasmatic (part 2 of 2)
Organism: Salmonella enterica subsp enterica serovar Enteritidis str 543463 42 20
406 reactions.

reaction | equation | compartment | EC | gene rule | PMID
Gly-Cys diffusion extracellular to periplasm | Gly-Cys [extracellular space] <-> Gly-Cys [periplasm] | several | - | - | -
Gly-Cys ABC transporter, periplasmatic | ATP [cytosol] + Gly-Cys [periplasm] + H2O [cytosol] -> ADP [cytosol] + Gly-Cys [cytosol] + H+ [cytosol] + phosphate [cytosol] | several | - | - | -
Glycerol diffusion extracellular to periplasm | Glycerol [extracellular space] <-> Glycerol [periplasm] | several | - | - | -
Glycerol Transport via Channel, periplasmatic | Glycerol [cytosol] <-> Glycerol [periplasm] | several | - | - | -
Glycyl-L-glutamine diffusion extracellular to periplasm | Glycyl-L-glutamine [extracellular space] <-> Glycyl-L-glutamine [periplasm] | several | - | - | -
Glycyl-L-glutamine transport via ABC system, periplasmatic | ATP [cytosol] + Glycyl-L-glutamine [periplasm] + H2O [cytosol] -> ADP [cytosol] + Glycyl-L-glutamine [cytosol] + H+ [cytosol] + phosphate [cytosol] | several | - | - | -
Glycyl-L-glutamate diffusion extracellular to periplasm | Glycyl-L-glutamate [extracellular space] <-> Glycyl-L-glutamate [periplasm] | several | - | - | -
Glycyl-L-glutamate transport via ABC system, periplasmatic | ATP [cytosol] + Glycyl-L-glutamate [periplasm] + H2O [cytosol] -> ADP [cytosol] + Glycyl-L-glutamate [cytosol] + H+ [cytosol] + phosphate [cytosol] | several | - | - | -
Glycylleucine diffusion extracellular to periplasm | Glycylleucine [extracellular space] <-> Glycylleucine [periplasm] | several | - | - | -
Transport of Glycylleucine by the Apical Pept1 Amino Acid Transporters, periplasmatic | Glycylleucine [periplasm] + H+ [periplasm] -> Glycylleucine [cytosol] + H+ [cytosol] | several | - | - | -
Glycyl-L-methionine diffusion extracellular to periplasm | Glycyl-L-methionine [extracellular space] <-> Glycyl-L-methionine [periplasm] | several | - | - | -
Glycyl-L-methionine transport via ABC system, periplasmatic | ATP [cytosol] + Glycyl-L-methionine [periplasm] + H2O [cytosol] -> ADP [cytosol] + Glycyl-L-methionine [cytosol] + H+ [cytosol] + phosphate [cytosol] | several | - | - | -
Glycylphenylalanine diffusion extracellular to periplasm | Glycylphenylalanine [extracellular space] <-> Glycylphenylalanine [periplasm] | several | - | - | -
Glycyl-L-phenylalanine transport via ABC system, periplasmatic | ATP [cytosol] + Glycylphenylalanine [periplasm] + H2O [cytosol] -> ADP [cytosol] + Glycylphenylalanine [cytosol] + H+ [cytosol] + phosphate [cytosol] | several | - | - | -
Glycylproline diffusion extracellular to periplasm | Glycylproline [extracellular space] <-> Glycylproline [periplasm] | several | - | - | -
Glycyl-L-proline transport via ABC system, periplasmatic | ATP [cytosol] + Glycylproline [periplasm] + H2O [cytosol] -> ADP [cytosol] + Glycylproline [cytosol] + H+ [cytosol] + phosphate [cytosol] | several | - | - | -
Glycyl-L-tyrosine diffusion extracellular to periplasm | Glycyl-L-tyrosine [extracellular space] <-> Glycyl-L-tyrosine [periplasm] | several | - | - | -
Glycyl-L-tyrosine transport via ABC system, periplasmatic | ATP [cytosol] + Glycyl-L-tyrosine [periplasm] + H2O [cytosol] -> ADP [cytosol] + Glycyl-L-tyrosine [cytosol] + H+ [cytosol] + phosphate [cytosol] | several | - | - | -
Glycine diffusion extracellular to periplasm | Glycine [extracellular space] <-> Glycine [periplasm] | several | - | - | -
Glycine Reversible Transport via Proton Symport, periplasmatic | Glycine [periplasm] + H+ [periplasm] <-> Glycine [cytosol] + H+ [cytosol] | several | - | - | -
Water diffusion extracellular to periplasm | H2O [extracellular space] <-> H2O [periplasm] | several | - | - | -
H2O Transport via Diffusion, periplasmatic | H2O [periplasm] <-> H2O [cytosol] | several | - | - | -
Hydrogen sulfide diffusion extracellular to periplasm | Hydrogen sulfide [extracellular space] <-> Hydrogen sulfide [periplasm] | several | - | - | -
h2s transport (diffusion), periplasmatic | Hydrogen sulfide [periplasm] <-> Hydrogen sulfide [cytosol] | several | - | - | -
Hexadecanoate (n-C16:0) diffusion extracellular to periplasm | Hexadecanoate (n-C16:0) [extracellular space] <-> Hexadecanoate (n-C16:0) [periplasm] | several | - | - | -
Hexadecanoate transport via proton symport, periplasmatic | H+ [periplasm] + Hexadecanoate (n-C16:0) [periplasm] -> H+ [cytosol] + Hexadecanoate (n-C16:0) [cytosol] | several | - | - | -
Mercury (Hg+2) ABC transporter, periplasmatic | ATP [cytosol] + H2O [cytosol] + Hg2+ [cytosol] -> ADP [cytosol] + H+ [cytosol] + Hg2+ [periplasm] + phosphate [cytosol] | several | - | - | -
Hg2+ diffusion extracellular to periplasm | Hg2+ [extracellular space] <-> Hg2+ [periplasm] | several | - | - | -
L-histidine diffusion extracellular to periplasm | L-histidine [extracellular space] <-> L-histidine [periplasm] | several | - | - | -
Transport of L-Histidine by Y+ Transporter, periplasmatic | L-histidine [cytosol] <-> L-histidine [periplasm] | several | - | - | -
L-histidine transport via ABC system, periplasmatic | ATP [cytosol] + H2O [cytosol] + L-histidine [periplasm] -> ADP [cytosol] + H+ [cytosol] + L-histidine [cytosol] + phosphate [cytosol] | several | 3.6.3.21 | - | -
L histidine transport in via proton symport, periplasmatic | H+ [periplasm] + L-histidine [periplasm] -> H+ [cytosol] + L-histidine [cytosol] | several | - | - | -
Hypoxanthine diffusion extracellular to periplasm | Hypoxanthine [extracellular space] <-> Hypoxanthine [periplasm] | several | - | - | -
Hypoxanthine Transport, periplasmatic | Hypoxanthine [periplasm] <-> Hypoxanthine [cytosol] | several | - | - | -
proton diffusion extracellular to periplasm | H+ [extracellular space] <-> H+ [periplasm] | several | - | - | -
L-Idonate diffusion extracellular to periplasm | L-Idonate [extracellular space] <-> L-Idonate [periplasm] | several | - | - | -
L-idonate transport via proton symport, reversible, periplasmatic | H+ [periplasm] + L-Idonate [periplasm] <-> H+ [cytosol] + L-Idonate [cytosol] | several | 3.6.3 | - | -
L-isoleucine diffusion extracellular to periplasm | L-isoleucine [extracellular space] <-> L-isoleucine [periplasm] | several | - | - | -
L-isoleucine transport via ABC system, periplasmatic | ATP [cytosol] + H2O [cytosol] + L-isoleucine [periplasm] -> ADP [cytosol] + H+ [cytosol] + L-isoleucine [cytosol] + phosphate [cytosol] | several | - | - | -
Transport of L-Isoleucine  via Sodium Symport, periplasmatic | L-isoleucine [periplasm] + Sodium [periplasm] -> L-isoleucine [cytosol] + Sodium [cytosol] | several | - | - | -
Isoniazid diffusion extracellular to periplasm | Isoniazid [extracellular space] <-> Isoniazid [periplasm] | several | - | - | -
Isoniazid permease, periplasmatic | Isoniazid [periplasm] <-> Isoniazid [cytosol] | several | - | - | -
potassium diffusion extracellular to periplasm | potassium [extracellular space] <-> potassium [periplasm] | several | - | - | -
potassium transport via uniport reversible (facilitated diffusion), periplasmatic | potassium [periplasm] <-> potassium [cytosol] | several | - | - | -
potassium proton antiporter irreversible, periplasmatic | H+ [periplasm] + potassium [cytosol] -> H+ [cytosol] + potassium [periplasm] | several | - | - | -
D-lactate diffusion extracellular to periplasm | D-lactate [extracellular space] <-> D-lactate [periplasm] | several | - | - | -
D-Lactate Transport via Proton Symport, periplasmatic | H+ [periplasm] + D-lactate [periplasm] <-> H+ [cytosol] + D-lactate [cytosol] | several | - | - | -
L-lactate diffusion extracellular to periplasm | L-lactate [extracellular space] <-> L-lactate [periplasm] | several | - | - | -
L-Lactate Reversible Transport via Proton Symport, periplasmatic | H+ [periplasm] + L-lactate [periplasm] <-> H+ [cytosol] + L-lactate [cytosol] | several | - | - | -
L-leucine diffusion extracellular to periplasm | L-leucine [extracellular space] <-> L-leucine [periplasm] | several | - | - | -
L-leucine transport via ABC system, periplasmatic | ATP [cytosol] + H2O [cytosol] + L-leucine [periplasm] -> ADP [cytosol] + H+ [cytosol] + L-leucine [cytosol] + phosphate [cytosol] | several | - | - | -
Transport of L-Leucine via Sodium Symport, periplasmatic | L-leucine [periplasm] + Sodium [periplasm] -> L-leucine [cytosol] + Sodium [cytosol] | several | - | - | -
Maltohexaose diffusion extracellular to periplasm | Maltohexaose [extracellular space] <-> Maltohexaose [periplasm] | several | - | - | -
maltohexaose transport via ABC system, periplasmatic | ATP [cytosol] + H2O [cytosol] + Maltohexaose [periplasm] -> ADP [cytosol] + H+ [cytosol] + Maltohexaose [cytosol] + phosphate [cytosol] | several | - | - | -
maltotriose diffusion extracellular to periplasm | maltotriose [extracellular space] <-> maltotriose [periplasm] | several | - | - | -
Maltotriose transport via ABC system, periplasmatic | ATP [cytosol] + H2O [cytosol] + maltotriose [periplasm] -> ADP [cytosol] + H+ [cytosol] + maltotriose [cytosol] + phosphate [cytosol] | several | 3.6.3 | - | -
Maltose diffusion extracellular to periplasm | Maltose [extracellular space] <-> Maltose [periplasm] | several | - | - | -
maltose transport via ABC system, periplasmatic | ATP [cytosol] + H2O [cytosol] + Maltose [periplasm] -> ADP [cytosol] + H+ [cytosol] + Maltose [cytosol] + phosphate [cytosol] | several | 3.6.3.19 | - | -
maltose transport via PEP:Pyr PTS, periplasmatic | Maltose [periplasm] + Phosphoenolpyruvate [cytosol] -> Maltose 6-phosphate [cytosol] + Pyruvate [cytosol] | several | - | - | -
(S)-malate(2-) diffusion extracellular to periplasm | L-malate [extracellular space] <-> L-malate [periplasm] | several | - | - | -
na1[c]/malate symporter, periplasmatic | L-malate [periplasm] + Sodium [periplasm] <-> L-malate [cytosol] + Sodium [cytosol] | several | - | - | -
L-malate reversible transport via proton symport, periplasmatic | H+ [periplasm] + L-malate [periplasm] <-> H+ [cytosol] + L-malate [cytosol] | several | - | - | -
Malate transport via proton symport (2 H), periplasmatic | 2 H+ [periplasm] + L-malate [periplasm] -> 2 H+ [cytosol] + L-malate [cytosol] | several | - | - | -
D-Mannose 6-phosphate diffusion extracellular to periplasm | D-Mannose 6-phosphate [extracellular space] <-> D-Mannose 6-phosphate [periplasm] | several | - | - | -
Mannose-6-phosphate transport via phosphate antiport, periplasmatic | D-Mannose 6-phosphate [periplasm] + 2 phosphate [cytosol] -> D-Mannose 6-phosphate [cytosol] + 2 phosphate [periplasm] | several | - | - | -
mannotriose (beta-1,4) diffusion extracellular to periplasm | mannotriose (beta-1,4) [extracellular space] <-> mannotriose (beta-1,4) [periplasm] | several | - | - | -
mannotriose transport via ABC transporter, periplasmatic | ATP [cytosol] + H2O [cytosol] + mannotriose (beta-1,4) [periplasm] -> ADP [cytosol] + H+ [cytosol] + mannotriose (beta-1,4) [cytosol] + phosphate [cytosol] | several | - | - | -
D-Mannose diffusion extracellular to periplasm | D-Mannose [extracellular space] <-> D-Mannose [periplasm] | several | - | - | -
mannose transport via ABC transporter, periplasmatic | ATP [cytosol] + H2O [cytosol] + D-Mannose [periplasm] -> ADP [cytosol] + H+ [cytosol] + D-Mannose [cytosol] + phosphate [cytosol] | several | - | - | -
D-mannose transport via PEP:Pyr PTS, periplasmatic | D-Mannose [periplasm] + Phosphoenolpyruvate [cytosol] -> D-Mannose 6-phosphate [cytosol] + Pyruvate [cytosol] | several | - | - | -
Melibiose diffusion extracellular to periplasm | Melibiose [extracellular space] <-> Melibiose [periplasm] | several | - | - | -
melibiose transport via ABC system (import), periplasmatic | ATP [cytosol] + H2O [cytosol] + Melibiose [periplasm] -> ADP [cytosol] + H+ [cytosol] + Melibiose [cytosol] + phosphate [cytosol] | several | - | - | -
Melibiose transport in via symport, reversible, periplasmatic | H+ [periplasm] + Melibiose [periplasm] <-> H+ [cytosol] + Melibiose [cytosol] | several | - | - | -
methanol diffusion extracellular to periplasm | methanol [extracellular space] <-> methanol [periplasm] | several | - | - | -
Methanol Diffusion, periplasmatic | methanol [periplasm] <-> methanol [cytosol] | several | - | - | -
L-methionyl-L-alanine diffusion extracellular to periplasm | L-methionyl-L-alanine [extracellular space] <-> L-methionyl-L-alanine [periplasm] | several | - | - | -
L-methionyl-L-alanine transport via ABC system, periplasmatic | ATP [cytosol] + H2O [cytosol] + L-methionyl-L-alanine [periplasm] -> ADP [cytosol] + H+ [cytosol] + L-methionyl-L-alanine [cytosol] + phosphate [cytosol] | several | - | - | -
L-methionine-R-sulfoxide diffusion extracellular to periplasm | L-methionine-R-sulfoxide [extracellular space] <-> L-methionine-R-sulfoxide [periplasm] | several | - | - | -
L-methionine R-oxide transport via ABC system, periplasmatic | ATP [cytosol] + H2O [cytosol] + L-methionine-R-sulfoxide [periplasm] -> ADP [cytosol] + H+ [cytosol] + L-methionine-R-sulfoxide [cytosol] + phosphate [cytosol] | several | - | - | -
L-Methionine Sulfoxide diffusion extracellular to periplasm | L-Methionine Sulfoxide [extracellular space] <-> L-Methionine Sulfoxide [periplasm] | several | - | - | -
L-methionine S-oxide transport via ABC system, periplasmatic | ATP [cytosol] + H2O [cytosol] + L-Methionine Sulfoxide [periplasm] -> ADP [cytosol] + H+ [cytosol] + L-Methionine Sulfoxide [cytosol] + phosphate [cytosol] | several | - | - | -
D-Methionine diffusion extracellular to periplasm | D-Methionine [extracellular space] <-> D-Methionine [periplasm] | several | - | - | -
D-methionine transport via ABC system, periplasmatic | ATP [cytosol] + H2O [cytosol] + D-Methionine [periplasm] -> ADP [cytosol] + H+ [cytosol] + D-Methionine [cytosol] + phosphate [cytosol] | several | - | - | -
L-methionine diffusion extracellular to periplasm | L-methionine [extracellular space] <-> L-methionine [periplasm] | several | - | - | -
L-methionine transport via ABC system, periplasmatic | ATP [cytosol] + H2O [cytosol] + L-methionine [periplasm] -> ADP [cytosol] + H+ [cytosol] + L-methionine [cytosol] + phosphate [cytosol] | several | - | - | -
magnesium diffusion extracellular to periplasm | magnesium [extracellular space] <-> magnesium [periplasm] | several | - | - | -
magnesium transport via ABC system, periplasmatic | ATP [cytosol] + H2O [cytosol] + magnesium [periplasm] -> ADP [cytosol] + H+ [cytosol] + magnesium [cytosol] + phosphate [cytosol] | several | - | - | -
magnesium transport in/out via permease (no H+), periplasmatic | magnesium [cytosol] <-> magnesium [periplasm] | several | - | - | -
Menaquinone Secretion/ Uptake (Menaquinone 8), periplasmatic | Menaquinone 8 [cytosol] <-> Menaquinone 8 [periplasm] | several | - | - | -
Menaquinone 8 diffusion extracellular to periplasm | Menaquinone 8 [extracellular space] <-> Menaquinone 8 [periplasm] | several | - | - | -
Mn2+ diffusion extracellular to periplasm | Mn2+ [extracellular space] <-> Mn2+ [periplasm] | several | - | - | -
manganese transport via ABC system, periplasmatic | ATP [cytosol] + H2O [cytosol] + Mn2+ [periplasm] -> ADP [cytosol] + H+ [cytosol] + Mn2+ [cytosol] + phosphate [cytosol] | several | - | - | -
manganese transport in via proton symport, periplasmatic | H+ [periplasm] + Mn2+ [periplasm] -> H+ [cytosol] + Mn2+ [cytosol] | several | - | - | -
D-Mannitol diffusion extracellular to periplasm | D-Mannitol [extracellular space] <-> D-Mannitol [periplasm] | several | - | - | -
mannitol transport via PEP:Pyr PTS, periplasmatic | D-Mannitol [periplasm] + Phosphoenolpyruvate [cytosol] -> D-Mannitol 1-phosphate [cytosol] + Pyruvate [cytosol] | several | - | - | -
Sodium diffusion extracellular to periplasm | Sodium [extracellular space] <-> Sodium [periplasm] | several | - | - | -
sodium transport out via proton antiport, periplasmatic | H+ [periplasm] + Sodium [cytosol] -> H+ [cytosol] + Sodium [periplasm] | several | - | - | -
Nitrosochloramphenicol diffusion extracellular to periplasm | Nitrosochloramphenicol [extracellular space] <-> Nitrosochloramphenicol [periplasm] | several | - | - | -
Transport of Ammonium ion, periplasmatic | Ammonium [periplasm] <-> Ammonium [cytosol] | several | - | - | -
Ammonium diffusion extracellular to periplasm | Ammonium [extracellular space] <-> Ammonium [periplasm] | several | - | - | -
nickel diffusion extracellular to periplasm | nickel [extracellular space] <-> nickel [periplasm] | several | - | - | -
nickel transport via ABC system, periplasmatic | ATP [cytosol] + H2O [cytosol] + nickel [periplasm] -> ADP [cytosol] + H+ [cytosol] + nickel [cytosol] + phosphate [cytosol] | several | - | - | -
NMN diffusion extracellular to periplasm | NMN [extracellular space] <-> NMN [periplasm] | several | - | - | -
NMN permease, periplasmatic | NMN [periplasm] -> NMN [cytosol] | several | - | - | -
Nitrite diffusion extracellular to periplasm | Nitrite [extracellular space] <-> Nitrite [periplasm] | several | - | - | -
nitrite transport in via proton symport, irreversible, periplasmatic | H+ [periplasm] + Nitrite [periplasm] -> H+ [cytosol] + Nitrite [cytosol] | several | - | - | -
nitrate transport in via nitrite antiport, periplasmatic | Nitrite [cytosol] + Nitrate [periplasm] -> Nitrite [periplasm] + Nitrate [cytosol] | several | - | - | -
Nitrate diffusion extracellular to periplasm | Nitrate [extracellular space] <-> Nitrate [periplasm] | several | - | - | -
nitrate transport in via proton symport, periplasmatic | H+ [periplasm] + Nitrate [periplasm] -> H+ [cytosol] + Nitrate [cytosol] | several | - | - | -
Nitrazepam, Benzalin, Neozepam diffusion extracellular to periplasm | Nitrazepam, Benzalin, Neozepam [extracellular space] <-> Nitrazepam, Benzalin, Neozepam [periplasm] | several | - | - | -
O2 transport in via diffusion, periplasmatic | O2 [periplasm] -> O2 [cytosol] | several | - | - | -
O2 diffusion extracellular to periplasm | O2 [extracellular space] <-> O2 [periplasm] | several | - | - | -
Oxaloacetate diffusion extracellular to periplasm | Oxaloacetate [extracellular space] <-> Oxaloacetate [periplasm] | several | 5.3.2.2 | - | -
Oxaloacetate transport in via proton symport reversible, periplasmatic | H+ [periplasm] + Oxaloacetate [periplasm] <-> H+ [cytosol] + Oxaloacetate [cytosol] | several | - | - | -
octadecanoate (n-C18:0) diffusion extracellular to periplasm | octadecanoate (n-C18:0) [extracellular space] <-> octadecanoate (n-C18:0) [periplasm] | several | - | - | -
Octadecanoate transport via proton symport, periplasmatic | H+ [periplasm] + octadecanoate (n-C18:0) [periplasm] -> H+ [cytosol] + octadecanoate (n-C18:0) [cytosol] | several | - | - | -
Oxalate secretion by diffusion, periplasmatic | oxalate(2-) [cytosol] -> oxalate(2-) [periplasm] | several | - | - | -
oxalate(2-) diffusion extracellular to periplasm | oxalate(2-) [extracellular space] <-> oxalate(2-) [periplasm] | several | - | - | -
Lead diffusion extracellular to periplasm | Lead [extracellular space] <-> Lead [periplasm] | several | - | - | -
Lead (Pb+2) ABC transporter, periplasmatic | ATP [cytosol] + H2O [cytosol] + Lead [cytosol] -> ADP [cytosol] + H+ [cytosol] + Lead [periplasm] + phosphate [cytosol] | several | - | - | -
p-Cresol diffusion extracellular to periplasm | p-Cresol [extracellular space] <-> p-Cresol [periplasm] | several | - | - | -
p-cresol transport via proton symport, periplasmatic | H+ [periplasm] + p-Cresol [periplasm] <-> H+ [cytosol] + p-Cresol [cytosol] | several | - | - | -
Protoheme diffusion extracellular to periplasm | Protoheme [extracellular space] <-> Protoheme [periplasm] | several | - | - | -
Heme transport via ABC system, periplasmatic | ATP [cytosol] + H2O [cytosol] + Protoheme [periplasm] -> ADP [cytosol] + H+ [cytosol] + Protoheme [cytosol] + phosphate [cytosol] | several | - | - | -
L-phenylalanine diffusion extracellular to periplasm | L-phenylalanine [extracellular space] <-> L-phenylalanine [periplasm] | several | - | - | -
L-phenylalanine transport via proton symport, periplasmatic | H+ [periplasm] + L-phenylalanine [periplasm] -> H+ [cytosol] + L-phenylalanine [cytosol] | several | - | - | -
Transport of L-Phenylalanine  via Diffusion, periplasmatic | L-phenylalanine [periplasm] <-> L-phenylalanine [cytosol] | several | - | - | -
Pimelate diffusion extracellular to periplasm | Pimelate [extracellular space] <-> Pimelate [periplasm] | several | - | - | -
pimelate transport via diffusion, reversible, periplasmatic | Pimelate [periplasm] <-> Pimelate [cytosol] | several | - | - | -
phosphate transport via ABC system, periplasmatic | ATP [cytosol] + H2O [cytosol] + phosphate [periplasm] -> ADP [cytosol] + H+ [cytosol] + 2 phosphate [cytosol] | several | - | - | -
PIt6b irreversible, periplasmatic | H+ [periplasm] + phosphate [periplasm] -> H+ [cytosol] + phosphate [cytosol] | several | - | - | -
PIt7ir, periplasmatic | 3 Sodium [periplasm] + phosphate [periplasm] -> 3 Sodium [cytosol] + phosphate [cytosol] | several | - | - | -
hydrogenphosphate diffusion extracellular to periplasm | phosphate [extracellular space] <-> phosphate [periplasm] | several | - | - | -
(R)-Pantothenate diffusion extracellular to periplasm | (R)-Pantothenate [extracellular space] <-> (R)-Pantothenate [periplasm] | several | - | - | -
Pantothenate sodium symporter, periplasmatic | Sodium [periplasm] + (R)-Pantothenate [periplasm] -> Sodium [cytosol] + (R)-Pantothenate [cytosol] | several | - | - | -
Propionate transport via proton symport reversible, periplasmatic | H+ [cytosol] + Propionate [cytosol] <-> H+ [periplasm] + Propionate [periplasm] | several | - | - | -
propionate diffusion extracellular to periplasm | Propionate [extracellular space] <-> Propionate [periplasm] | several | - | - | -
Diphosphate export via proton symport, periplasmatic | H+ [cytosol] + Diphosphate [cytosol] -> H+ [periplasm] + Diphosphate [periplasm] | several | - | - | -
Diphosphate diffusion extracellular to periplasm | Diphosphate [extracellular space] <-> Diphosphate [periplasm] | several | - | - | -
Phenylpropanoate diffusion extracellular to periplasm | Phenylpropanoate [extracellular space] <-> Phenylpropanoate [periplasm] | several | - | - | -
3-phenylpropionate transport via proton symport, reversible, periplasmatic | H+ [periplasm] + Phenylpropanoate [periplasm] <-> H+ [cytosol] + Phenylpropanoate [cytosol] | several | - | - | -
L-proline diffusion extracellular to periplasm | L-proline [extracellular space] <-> L-proline [periplasm] | several | - | - | -
Transport of Proline via Pat4, periplasmatic | L-proline [periplasm] <-> L-proline [cytosol] | several | - | - | -
L-proline transport via ABC system, periplasmatic | ATP [cytosol] + H2O [cytosol] + L-proline [periplasm] -> ADP [cytosol] + H+ [cytosol] + phosphate [cytosol] + L-proline [cytosol] | several | - | - | -
L proline transport in via proton symport, periplasmatic | H+ [periplasm] + L-proline [periplasm] -> H+ [cytosol] + L-proline [cytosol] | several | - | - | -
Na+/Proline-L Symporter, periplasmatic | Sodium [periplasm] + L-proline [periplasm] -> Sodium [cytosol] + L-proline [cytosol] | several | - | - | -
Putrescine diffusion extracellular to periplasm | Putrescine [extracellular space] <-> Putrescine [periplasm] | several | - | - | -
Putrescine-ABC transport, periplasmatic | ATP [cytosol] + H2O [cytosol] + Putrescine [periplasm] -> ADP [cytosol] + H+ [cytosol] + phosphate [cytosol] + Putrescine [cytosol] | several | 3.6.3.31 | - | -
putrescine transport in via proton symport, periplasmatic | H+ [periplasm] + Putrescine [periplasm] -> H+ [cytosol] + Putrescine [cytosol] | several | - | - | -
pyruvate diffusion extracellular to periplasm | Pyruvate [extracellular space] <-> Pyruvate [periplasm] | several | - | - | -
Riboflavin diffusion extracellular to periplasm | Riboflavin [extracellular space] <-> Riboflavin [periplasm] | several | - | - | -
riboflavin transport in via proton symport reversible, periplasmatic | H+ [periplasm] + Riboflavin [periplasm] <-> H+ [cytosol] + Riboflavin [cytosol] | several | - | - | -
D-ribose diffusion extracellular to periplasm | D-ribose [extracellular space] <-> D-ribose [periplasm] | several | - | - | -
D-ribose transport via ABC system, periplasmatic | ATP [cytosol] + H2O [cytosol] + D-ribose [periplasm] -> ADP [cytosol] + H+ [cytosol] + phosphate [cytosol] + D-ribose [cytosol] | several | 3.6.3.17 | - | -
D-ribose transport out via ABC system, periplasmatic | ATP [cytosol] + H2O [cytosol] + D-ribose [cytosol] -> ADP [cytosol] + H+ [cytosol] + phosphate [cytosol] + D-ribose [periplasm] | several | - | - | -
L-Rhamnose diffusion extracellular to periplasm | L-Rhamnose [extracellular space] <-> L-Rhamnose [periplasm] | several | - | - | -
L-rhamnose transport via proton symport, periplasmatic | H+ [periplasm] + L-Rhamnose [periplasm] <-> H+ [cytosol] + L-Rhamnose [cytosol] | several | - | - | -
Salicin diffusion extracellular to periplasm | Salicin [extracellular space] <-> Salicin [periplasm] | several | - | - | -
salicin transport via PEP:Pyr PTS, periplasmatic | Phosphoenolpyruvate [cytosol] + Salicin [periplasm] -> Pyruvate [cytosol] + Salicin 6-phosphate [cytosol] | several | - | - | -
D-glucitol diffusion extracellular to periplasm | D-glucitol [extracellular space] <-> D-glucitol [periplasm] | several | - | - | -
D sorbitol transport via PEPPyr PTS, periplasmatic | Phosphoenolpyruvate [cytosol] + D-glucitol [periplasm] -> Pyruvate [cytosol] + D-Sorbitol 6-phosphate [cytosol] | several | - | - | -
D sorbitol transport in via proton symport, periplasmatic | H+ [periplasm] + D-glucitol [periplasm] <-> H+ [cytosol] + D-glucitol [cytosol] | several | - | - | -
selenite diffusion extracellular to periplasm | selenite [extracellular space] <-> selenite [periplasm] | several | - | - | -
selenate diffusion extracellular to periplasm | selenate [extracellular space] <-> selenate [periplasm] | several | - | - | -
D-serine diffusion extracellular to periplasm | D-serine [extracellular space] <-> D-serine [periplasm] | several | - | - | -
d_Serine transport via proton symport, periplasmatic | H+ [periplasm] + D-serine [periplasm] <-> H+ [cytosol] + D-serine [cytosol] | several | - | - | -
L-serine diffusion extracellular to periplasm | L-serine [extracellular space] <-> L-serine [periplasm] | several | - | - | -
Major Facilitator (Mfs) Tcdb:2.A.18.8.1, periplasmatic | H+ [periplasm] + L-serine [periplasm] -> H+ [cytosol] + L-serine [cytosol] | several | - | - | -
Major Facilitator (Mfs) Tcdb:2.A.1.44.1, periplasmatic | L-serine [periplasm] <-> L-serine [cytosol] | several | - | - | -
Siroheme diffusion extracellular to periplasm | Siroheme [extracellular space] <-> Siroheme [periplasm] | several | - | - | -
Siroheme transport via ABC system, periplasmatic | ATP [cytosol] + H2O [cytosol] + Siroheme [periplasm] -> ADP [cytosol] + H+ [cytosol] + phosphate [cytosol] + Siroheme [cytosol] | several | - | - | -
sulfate diffusion extracellular to periplasm | sulfate [extracellular space] <-> sulfate [periplasm] | several | - | - | -
sulfate transport via ABC system, periplasmatic | ATP [cytosol] + H2O [cytosol] + sulfate [periplasm] -> ADP [cytosol] + H+ [cytosol] + phosphate [cytosol] + sulfate [cytosol] | several | 3.6.3.25 | - | -
Spermidine diffusion extracellular to periplasm | Spermidine [extracellular space] <-> Spermidine [periplasm] | several | - | - | -
spermidine transport via ABC system, periplasmatic | ATP [cytosol] + H2O [cytosol] + Spermidine [periplasm] -> ADP [cytosol] + H+ [cytosol] + phosphate [cytosol] + Spermidine [cytosol] | several | 3.6.3.31 | - | -
Sucrose diffusion extracellular to periplasm | Sucrose [extracellular space] <-> Sucrose [periplasm] | several | - | - | -
sucrose transport via PEP:Pyr PTS, periplasmatic | Phosphoenolpyruvate [cytosol] + Sucrose [periplasm] -> Pyruvate [cytosol] + Sucrose 6-phosphate [cytosol] | several | - | - | -
Thiamin diffusion extracellular to periplasm | Thiamin [extracellular space] <-> Thiamin [periplasm] | several | - | - | -
thiamine transport via ABC system, periplasmatic | ATP [cytosol] + H2O [cytosol] + Thiamin [periplasm] -> ADP [cytosol] + H+ [cytosol] + phosphate [cytosol] + Thiamin [cytosol] | several | - | - | -
L-threonine diffusion extracellular to periplasm | L-threonine [extracellular space] <-> L-threonine [periplasm] | several | - | - | -
L-threonine reversible transport via proton symport, periplasmatic | H+ [periplasm] + L-threonine [periplasm] <-> H+ [cytosol] + L-threonine [cytosol] | several | - | - | -
Trimethylamine N-oxide diffusion extracellular to periplasm | Trimethylamine N-oxide [extracellular space] <-> Trimethylamine N-oxide [periplasm] | several | - | - | -
trimethylamine diffusion extracellular to periplasm | trimethylamine [extracellular space] <-> trimethylamine [periplasm] | several | - | - | -
Trehalose diffusion extracellular to periplasm | Trehalose [extracellular space] <-> Trehalose [periplasm] | several | - | - | -
trehalose transport via PEP:Pyr PTS, periplasmatic | Phosphoenolpyruvate [cytosol] + Trehalose [periplasm] -> Pyruvate [cytosol] + alpha,alpha-Trehalose 6-phosphate [cytosol] | several | 2.7.1.69 | - | -
L-tryptophan diffusion extracellular to periplasm | L-tryptophan [extracellular space] <-> L-tryptophan [periplasm] | several | - | - | -
L-tryptophan reversible transport via proton symport, periplasmatic | H+ [periplasm] + L-tryptophan [periplasm] <-> H+ [cytosol] + L-tryptophan [cytosol] | several | - | - | -
thiosulfate(2-) diffusion extracellular to periplasm | thiosulfate(2-) [extracellular space] <-> thiosulfate(2-) [periplasm] | several | - | - | -
thiosulfate transport via ABC system, periplasmatic | ATP [cytosol] + H2O [cytosol] + thiosulfate(2-) [periplasm] -> ADP [cytosol] + H+ [cytosol] + phosphate [cytosol] + thiosulfate(2-) [cytosol] | several | 3.6.3.25 | - | -
tetradecanoate (n-C14:0) diffusion extracellular to periplasm | tetradecanoate (n-C14:0) [extracellular space] <-> tetradecanoate (n-C14:0) [periplasm] | several | - | - | -
Tetradecanoate transport via proton symport, periplasmatic | H+ [periplasm] + tetradecanoate (n-C14:0) [periplasm] -> H+ [cytosol] + tetradecanoate (n-C14:0) [cytosol] | several | - | - | -
L-tyrosine diffusion extracellular to periplasm | L-tyrosine [extracellular space] <-> L-tyrosine [periplasm] | several | - | - | -
L-tyrosine reversible transport via proton symport, periplasmatic | H+ [periplasm] + L-tyrosine [periplasm] <-> H+ [cytosol] + L-tyrosine [cytosol] | several | - | - | -
uracil diffusion extracellular to periplasm | uracil [extracellular space] <-> uracil [periplasm] | several | - | - | -
uracil transport in via proton symport, periplasmatic | H+ [periplasm] + uracil [periplasm] -> H+ [cytosol] + uracil [cytosol] | several | - | - | -
L-valine diffusion extracellular to periplasm | L-valine [extracellular space] <-> L-valine [periplasm] | several | - | - | -
L-valine transport via ABC system, periplasmatic | ATP [cytosol] + H2O [cytosol] + L-valine [periplasm] -> ADP [cytosol] + H+ [cytosol] + phosphate [cytosol] + L-valine [cytosol] | several | - | - | -
L-Valine Transport in via Sodium Symport, periplasmatic | Sodium [periplasm] + L-valine [periplasm] -> Sodium [cytosol] + L-valine [cytosol] | several | - | - | -
Xanthine diffusion extracellular to periplasm | Xanthine [extracellular space] <-> Xanthine [periplasm] | several | - | - | -
xanthine transport in via proton symport, periplasmatic | H+ [periplasm] + Xanthine [periplasm] -> H+ [cytosol] + Xanthine [cytosol] | several | - | - | -
xanthosine diffusion extracellular to periplasm | xanthosine [extracellular space] <-> xanthosine [periplasm] | several | - | - | -
Xanthosine transport via proton symport (periplasm), periplasmatic | H+ [periplasm] + xanthosine [periplasm] <-> H+ [cytosol] + xanthosine [cytosol] | several | - | - | -
aldehydo-D-xylose diffusion extracellular to periplasm | aldehydo-D-xylose [extracellular space] <-> aldehydo-D-xylose [periplasm] | several | - | - | -
D-xylose transport via ABC system, periplasmatic | ATP [cytosol] + H2O [cytosol] + aldehydo-D-xylose [periplasm] -> ADP [cytosol] + H+ [cytosol] + phosphate [cytosol] + aldehydo-D-xylose [cytosol] | several | - | - | -
D-Xylose Reversible Transport, periplasmatic | aldehydo-D-xylose [periplasm] <-> aldehydo-D-xylose [cytosol] | several | - | - | -
Zinc diffusion extracellular to periplasm | Zinc [extracellular space] <-> Zinc [periplasm] | several | - | - | -
zinc transport via ABC system, periplasmatic | ATP [cytosol] + H2O [cytosol] + Zinc [periplasm] -> ADP [cytosol] + H+ [cytosol] + phosphate [cytosol] + Zinc [cytosol] | several | 3.6.3.5 | - | -